Cell wall biosynthesis in Blautia torques ERR1203943
Subsystem of AGORA2 Blautia torques ERR1203943, a genome-scale metabolic model of Blautia torques ERR1203943, version 2.01. It holds 29 reactions and 17 genes.

1. CDP-glycerol polyglycerophosphate glycerophosphotransferase (CDPGLYCGPT)
   N-Acetyl-beta-D-mannosaminyl-1,4-N-acetyl-D- glucosaminyldiphosphoundecaprenol + 45 CDPglycerol <-> 45 CMP + 45 H+ + Prenol-45n teichoic acid  (cytosol)

2. D-alanine-polyphosphoribitol ligase (ALAPGPL)
   45 D-alanine + 45 ATP + Prenol-45n teichoic acid -> 45 AMP + 45 H2O + 45 Diphosphate + Prenol-45n teichoic acid-alanine substituted  (cytosol)

3. Teichoic acid D-alanine substituted export (TECAAE)
   Peptidoglycan polymer (n-1 subunits) + Prenol-45n teichoic acid-alanine substituted <-> glycerol teichoic acid (n=45), linked, D-ala substituted + Undecaprenyl phosphate  (cytosol)

4. UDP-N-acetylglucosamine:undecaprenylphosphate N-acetylglucosamine -1-phosphate transferase (ACGAMT), EC 2.7.8.33
   UDP-N-acetyl-alpha-D-glucosamine(2-) + Undecaprenyl phosphate -> UMP + Undecaprenyl diphospho N-acetyl-glucosamine  (cytosol)

5. Minor teichoic acid synthesis (n=30) (TECA4S)
   H2O + 30 UDP-N-acetyl-D-galactosamine(2-) + 30 UDPglucose <-> minor teichoic acid (acetylgalactosamine glucose phosphate, n=30) + 30 UDP + 30 UMP  (cytosol)

6. phospho-N-acetylmuramoyl-pentapeptide-transferase (gamma-glutamate) (PAPPT2), EC 2.7.8.13
   UDP-N-acetylmuramoyl-L-alanyl-gamma-D-glutamyl-L-lysyl-D-alanyl-D-alanine + Undecaprenyl phosphate -> Undecaprenyl-diphospho-N-acetylmuramoyl-L-alanyl-gamma-D-glutamyl-L-lysyl-D-alanyl-D-alanine + UMP  (cytosol)
   Genes: ERR1203943.contigs.RAST.CDS.2455

7. UDP-N-acetylglucosamine-N-acetylmuramyl-(pentapeptide)pyrophosphoryl-undecaprenol N-acetylglucosamine transferase (UAGPT2), EC 2.4.1.227
   Undecaprenyl-diphospho-N-acetylmuramoyl-L-alanyl-gamma-D-glutamyl-L-lysyl-D-alanyl-D-alanine + UDP-N-acetyl-alpha-D-glucosamine(2-) -> H+ + Undecaprenyl-diphospho-N-acetylmuramoyl-(N-acetylglucosamine)-L-alanyl-gamma-D-glutamyl-L-lysyl-D-alanyl-D-alanine + UDP  (cytosol)
   Genes: ERR1203943.contigs.RAST.CDS.66

8. glutamine synthetase (uaaGgla) (GLNSP2), EC 6.3.1.2
   ATP + Ammonium + Undecaprenyl-diphospho-N-acetylmuramoyl-(N-acetylglucosamine)-L-alanyl-gamma-D-glutamyl-L-lysyl-D-alanyl-D-alanine -> ADP + H+ + phosphate + Undecaprenyl-diphospho-N-acetylmuramoyl-(N-acetylglucosamine)-L-alanyl-D-isoglutaminyl-L-lysyl-D-alanyl-D-alanine  (cytosol)
   Genes: ERR1203943.contigs.RAST.CDS.1044

9. phospho-N-acetylmuramoyl-pentapeptide-transferase (meso-2,6-diaminopimelate) (PAPPT3), EC 2.7.8.13
   Undecaprenyl phosphate + UDP-N-acetylmuramoyl-L-alanyl-D-glutamyl-meso-2,6-diaminopimeloyl-D-alanyl-D-alanine -> Undecaprenyl-diphospho-N-acetylmuramoyl-L-alanyl-D-glutamyl-meso-2,6-diaminopimeloyl-D-alanyl-D-alanine + UMP  (cytosol)
   Genes: ERR1203943.contigs.RAST.CDS.2455

10. UDP-N-acetylglucosamine-N-acetylmuramyl-(pentapeptide)pyrophosphoryl-undecaprenol N-acetylglucosamine transferase (UAGPT3), EC 2.4.1.227
   UDP-N-acetyl-alpha-D-glucosamine(2-) + Undecaprenyl-diphospho-N-acetylmuramoyl-L-alanyl-D-glutamyl-meso-2,6-diaminopimeloyl-D-alanyl-D-alanine -> H+ + Undecaprenyl-diphospho-N-acetylmuramoyl-(N-acetylglucosamine)-L-ala-D-glu-meso-2,6-diaminopimeloyl-D-ala-D-ala + UDP  (cytosol)
   Genes: ERR1203943.contigs.RAST.CDS.66

11. glutamine synthetase (uaagmda) (GLNSP3), EC 6.3.1.2
   ATP + Ammonium + Undecaprenyl-diphospho-N-acetylmuramoyl-(N-acetylglucosamine)-L-ala-D-glu-meso-2,6-diaminopimeloyl-D-ala-D-ala -> ADP + H+ + phosphate + Undecaprenyl-diphospho-N-acetylmuramoyl-(N-acetylglucosamine)-L-alanyl-D-glutaminyl-meso-2,6-diaminopimeloyl-D-alanyl-D-alanine  (cytosol)
   Genes: ERR1203943.contigs.RAST.CDS.1044

12. Peptidoglycan subunit synthesis (PEPGLY)
   Peptidoglycan polymer (n-1 subunits) + H+ + Undecaprenyl-diphospho-N-acetylmuramoyl-(N-acetylglucosamine)-L-ala-D-glu-meso-2,6-diaminopimeloyl-D-ala-D-ala -> Peptidoglycan polymer (n subunits) + CO2 + Undecaprenyl diphosphate  (cytosol)
   Genes: ERR1203943.contigs.RAST.CDS.1245

13. undecaprenyl-diphosphatase (UDCPDP), EC 3.6.1.27
   H2O + Undecaprenyl diphosphate -> H+ + phosphate + Undecaprenyl phosphate  (cytosol)
   Genes: ERR1203943.contigs.RAST.CDS.2029 or ERR1203943.contigs.RAST.CDS.527

14. Teichoic acid glucose substituted export (TECAGE)
   Peptidoglycan polymer (n-1 subunits) + Prenol-45n teichoic acid-glucose substituted <-> glycerol teichoic acid (n=45), linked, glucose substituted + Undecaprenyl phosphate  (cytosol)

15. Teichoic acid unsubstituted export (TECAUE)
   Peptidoglycan polymer (n-1 subunits) + Prenol-45n teichoic acid <-> glycerol teichoic acid (n=45), linked, unsubstituted + Undecaprenyl phosphate  (cytosol)

16. Polyglycerol-phosphate alpha-glucosyltransferase (PGPGT)
   Prenol-45n teichoic acid + 45 UDPglucose <-> 45 H+ + Prenol-45n teichoic acid-glucose substituted + 45 UDP  (cytosol)

17. glucosamine-1-phosphate N-acetyltransferase (G1PACT), EC 2.3.1.157
   Acetyl-CoA + D-Glucosamine 1-phosphate -> N-Acetyl-D-glucosamine 1-phosphate + CoA + H+  (cytosol)
   Genes: ERR1203943.contigs.RAST.CDS.1029 and unknown gene

18. glutamine synthetase (uaaAgld) (GLNSP1), EC 6.3.1.2
   ATP + Ammonium + Undecaprenyl-diphospho-N-acetylmuramoyl-(N-acetylglucosamine)-L-alanyl-D-glutamyl-L-lysyl-D-alanyl-D-alanine -> ADP + H+ + phosphate + Undecaprenyl-diphospho-N-acetylmuramoyl-(N-acetylglucosamine)-L-alanyl-D-glutaminyl-L-lysyl-D-alanyl-D-alanine  (cytosol)
   Genes: ERR1203943.contigs.RAST.CDS.1044

19. Hexadecanoyl(palmitoyl)-glycerol-3-phosphate O-acyltransferase (HDG3PACT)
   Glycerol 3-phosphate + fa6coa,Iso-C16:0 CoA Isohexadecanoyl-CoA <-> 1-hexadecanoyl-sn-glycerol 3-phosphate + CoA  (cytosol)
   Genes: ERR1203943.contigs.RAST.CDS.1711 and ERR1203943.contigs.RAST.CDS.2382

20. phosphoglucosamine mutase (PGAMT), EC 5.4.2.10
   D-Glucosamine 1-phosphate <-> D-Glucosamine 6-phosphate  (cytosol)
   Genes: ERR1203943.contigs.RAST.CDS.1262 or ERR1203943.contigs.RAST.CDS.1733

21. Stearoyl-glycerol-3-phosphate O-acyltransferase (SGAT)
   Glycerol 3-phosphate + Stearoyl-CoA (n-C18:0CoA) -> 1-octadecanoyl-sn-glycerol 3-phosphate + CoA  (cytosol)
   Genes: ERR1203943.contigs.RAST.CDS.2382 and ERR1203943.contigs.RAST.CDS.1711

22. Tetradecanoyl-CoA(myristoyl)-glycerol-3-phosphate O-acyltransferase (TDG3PACT)
   Glycerol 3-phosphate + Tetradecanoyl-CoA (n-C14:0CoA) <-> 1-tetradecanoyl-sn-glycerol 3-phosphate + CoA  (cytosol)
   Genes: ERR1203943.contigs.RAST.CDS.1711 and ERR1203943.contigs.RAST.CDS.2382

23. DTDP-4-Dehydrorhamnose 3, 5-Epimerase (TDPDRE), EC 5.1.3.13
   dTDP-4-dehydro-6-deoxy-alpha-D-glucose(2-) -> dTDP-4-dehydro-6-deoxy-L-mannose(2-)  (cytosol)
   Genes: ERR1203943.contigs.RAST.CDS.1744

24. UDP-N-acetylenolpyruvoylglucosamine reductase (UAPGR), EC 1.1.1.158
   H+ + NADPH + UDP-N-acetyl-3-O-(1-carboxyvinyl)-D-glucosamine -> NADP+ + UDP-N-acetylmuramate  (cytosol)
   Genes: ERR1203943.contigs.RAST.CDS.2117

25. UDP-N-acetylmuramoyl-L-alanine synthetase (UAMAS), EC 6.3.2.8
   L-alanine + ATP + UDP-N-acetylmuramate -> ADP + H+ + phosphate + UDP-N-acetylmuramoyl-L-alanine  (cytosol)
   Genes: ERR1203943.contigs.RAST.CDS.2160

26. UDP-N-acetylmuramoyl-L-alanyl-D-glutamate synthetase (UAMAGS), EC 6.3.2.9
   ATP + D-Glutamate + UDP-N-acetylmuramoyl-L-alanine -> ADP + H+ + phosphate + UDP-N-acetylmuramoyl-L-alanyl-D-glutamate  (cytosol)
   Genes: ERR1203943.contigs.RAST.CDS.2454

27. UDP-N-acetylmuramoyl-L-alanyl-D-glutamyl-meso-2,6-diaminopimelate synthetase (UAAGDS), EC 6.3.2.13
   meso-2,6-Diaminoheptanedioate + ATP + UDP-N-acetylmuramoyl-L-alanyl-D-glutamate -> ADP + H+ + phosphate + UDP-N-acetylmuramoyl-L-alanyl-D-gamma-glutamyl-meso-2,6-diaminopimelate  (cytosol)
   Genes: ERR1203943.contigs.RAST.CDS.881

28. UDP-N-acetylmuramoyl-L-alanyl-D-glutamyl-meso-2,6-diaminopimeloyl-D-alanyl-D-alanine synthetase (UGMDDS), EC 6.3.2.15
   D-Alanyl-D-alanine + ATP + UDP-N-acetylmuramoyl-L-alanyl-D-gamma-glutamyl-meso-2,6-diaminopimelate -> ADP + H+ + phosphate + UDP-N-acetylmuramoyl-L-alanyl-D-glutamyl-meso-2,6-diaminopimeloyl-D-alanyl-D-alanine  (cytosol)

29. Undecaprenyl diphosphate synthase (UDCPDPS), EC 2.5.1.31
   Farnesyl diphosphate + 8 Isopentenyl diphosphate -> 8 Diphosphate + Undecaprenyl diphosphate  (cytosol)
   Genes: ERR1203943.contigs.RAST.CDS.1187